Pathway: Fatty acid biosynthesis - Corynebacterium diphtheriae VA01
KEGG pathway cdv00061
Organism: Corynebacterium diphtheriae VA01 (Prokaryotes > Bacteria > Actinomycetota > Corynebacterium)
Projected from a reference pathway through KEGG orthologs, so not all of it need apply to this organism.
Only part of this genome's gene assignments is listed here.
Class: Metabolism > Lipid metabolism

[Fatty acid biosynthesis, elongation (module M00083, complete in this genome)]
Step 1: Acetyl-[acyl-carrier protein] + Malonyl-[acyl-carrier protein] => Acetoacetyl-[acp]. Acetyl-[acyl-carrier protein] + Malonyl-[acyl-carrier protein] <=> Acetoacetyl-[acp] + CO2 + Acyl-carrier protein (R04355, EC 2.3.1.-). Catalysed by fatty acid synthase, bacteria type: fas (CDVA01_1693).
Step 2: Acetoacetyl-[acp] <=> (3R)-3-Hydroxybutanoyl-[acyl-carrier protein]. (3R)-3-Hydroxybutanoyl-[acyl-carrier protein] + NADP+ <=> Acetoacetyl-[acp] + NADPH + H+ (R04533, EC 2.3.1.-). Catalysed by fatty acid synthase, bacteria type: fas.
Step 3: (3R)-3-Hydroxybutanoyl-[acyl-carrier protein] <=> But-2-enoyl-[acyl-carrier protein]. (3R)-3-Hydroxybutanoyl-[acyl-carrier protein] <=> But-2-enoyl-[acyl-carrier protein] + H2O (R04428, EC 2.3.1.-). Catalysed by fatty acid synthase, bacteria type: fas.
Step 4: But-2-enoyl-[acyl-carrier protein] <=> Butyryl-[acp]. Butyryl-[acp] + NAD+ <=> But-2-enoyl-[acyl-carrier protein] + NADH + H+ (R04429, EC 2.3.1.-). Catalysed by fatty acid synthase, bacteria type: fas.
Step 5: Butyryl-[acp] + Malonyl-[acyl-carrier protein] => 3-Oxohexanoyl-[acp]. Butyryl-[acp] + Malonyl-[acyl-carrier protein] <=> 3-Oxohexanoyl-[acp] + CO2 + Acyl-carrier protein (R04952, EC 2.3.1.-). Catalysed by fatty acid synthase, bacteria type: fas.
Step 6: 3-Oxohexanoyl-[acp] <=> (3R)-3-Hydroxyhexanoyl-[acyl-carrier protein]. (3R)-3-Hydroxyhexanoyl-[acyl-carrier protein] + NADP+ <=> 3-Oxohexanoyl-[acp] + NADPH + H+ (R04953, EC 2.3.1.-). Catalysed by fatty acid synthase, bacteria type: fas.
Step 7: (3R)-3-Hydroxyhexanoyl-[acyl-carrier protein] <=> trans-Hex-2-enoyl-[acp]. (3R)-3-Hydroxyhexanoyl-[acyl-carrier protein] <=> trans-Hex-2-enoyl-[acp] + H2O (R04954, EC 2.3.1.-). Catalysed by fatty acid synthase, bacteria type: fas.
Step 8: trans-Hex-2-enoyl-[acp] <=> Hexanoyl-[acp]. Hexanoyl-[acp] + NAD+ <=> trans-Hex-2-enoyl-[acp] + NADH + H+ (R04955, EC 2.3.1.-). Catalysed by fatty acid synthase, bacteria type: fas.
Step 9: Hexanoyl-[acp] + Malonyl-[acyl-carrier protein] => 3-Oxooctanoyl-[acp]. Hexanoyl-[acp] + Malonyl-[acyl-carrier protein] <=> 3-Oxooctanoyl-[acp] + CO2 + Acyl-carrier protein (R04957, EC 2.3.1.-). Catalysed by fatty acid synthase, bacteria type: fas.
Step 10: 3-Oxooctanoyl-[acp] <=> (3R)-3-Hydroxyoctanoyl-[acyl-carrier protein]. (3R)-3-Hydroxyoctanoyl-[acyl-carrier protein] + NADP+ <=> 3-Oxooctanoyl-[acp] + NADPH + H+ (R04536, EC 2.3.1.-). Catalysed by fatty acid synthase, bacteria type: fas.
Step 11: (3R)-3-Hydroxyoctanoyl-[acyl-carrier protein] <=> trans-Oct-2-enoyl-[acp]. (3R)-3-Hydroxyoctanoyl-[acyl-carrier protein] <=> trans-Oct-2-enoyl-[acp] + H2O (R04537, EC 2.3.1.-). Catalysed by fatty acid synthase, bacteria type: fas.
Step 12: trans-Oct-2-enoyl-[acp] <=> Octanoyl-[acp]. Octanoyl-[acp] + NAD+ <=> trans-Oct-2-enoyl-[acp] + NADH + H+ (R04958, EC 2.3.1.-). Catalysed by fatty acid synthase, bacteria type: fas.
Step 13: Octanoyl-[acp] + Malonyl-[acyl-carrier protein] => 3-Oxodecanoyl-[acp]. Octanoyl-[acp] + Malonyl-[acyl-carrier protein] <=> 3-Oxodecanoyl-[acp] + CO2 + Acyl-carrier protein (R04960, EC 2.3.1.-). Catalysed by fatty acid synthase, bacteria type: fas.
Step 14: 3-Oxodecanoyl-[acp] <=> (3R)-3-Hydroxydecanoyl-[acyl-carrier protein]. (3R)-3-Hydroxydecanoyl-[acyl-carrier protein] + NADP+ <=> 3-Oxodecanoyl-[acp] + NADPH (R04534, EC 2.3.1.-). Catalysed by fatty acid synthase, bacteria type: fas.
Step 15: (3R)-3-Hydroxydecanoyl-[acyl-carrier protein] <=> trans-Dec-2-enoyl-[acp]. (3R)-3-Hydroxydecanoyl-[acyl-carrier protein] <=> trans-Dec-2-enoyl-[acp] + H2O (R04535, EC 2.3.1.-). Catalysed by fatty acid synthase, bacteria type: fas.
Step 16: trans-Dec-2-enoyl-[acp] <=> Decanoyl-[acp]. Decanoyl-[acp] + NAD+ <=> trans-Dec-2-enoyl-[acp] + NADH + H+ (R04961, EC 2.3.1.-). Catalysed by fatty acid synthase, bacteria type: fas.
Step 17: Decanoyl-[acp] + Malonyl-[acyl-carrier protein] => 3-Oxododecanoyl-[acp]. Decanoyl-[acp] + Malonyl-[acyl-carrier protein] <=> 3-Oxododecanoyl-[acp] + CO2 + Acyl-carrier protein (R04963, EC 2.3.1.-). Catalysed by fatty acid synthase, bacteria type: fas.
Step 18: 3-Oxododecanoyl-[acp] <=> (3R)-3-Hydroxydodecanoyl-[acyl-carrier protein]. (3R)-3-Hydroxydodecanoyl-[acyl-carrier protein] + NADP+ <=> 3-Oxododecanoyl-[acp] + NADPH + H+ (R04964, EC 2.3.1.-). Catalysed by fatty acid synthase, bacteria type: fas.
Step 19: (3R)-3-Hydroxydodecanoyl-[acyl-carrier protein] <=> trans-Dodec-2-enoyl-[acp]. (3R)-3-Hydroxydodecanoyl-[acyl-carrier protein] <=> trans-Dodec-2-enoyl-[acp] + H2O (R04965, EC 2.3.1.-). Catalysed by fatty acid synthase, bacteria type: fas.
Step 20: trans-Dodec-2-enoyl-[acp] <=> Dodecanoyl-[acyl-carrier protein]. Dodecanoyl-[acyl-carrier protein] + NAD+ <=> trans-Dodec-2-enoyl-[acp] + NADH + H+ (R04724, EC 2.3.1.-). Catalysed by fatty acid synthase, bacteria type: fas.
Step 21: Dodecanoyl-[acyl-carrier protein] + Malonyl-[acyl-carrier protein] => 3-Oxotetradecanoyl-[acp]. Dodecanoyl-[acyl-carrier protein] + Malonyl-[acyl-carrier protein] <=> 3-Oxotetradecanoyl-[acp] + CO2 + Acyl-carrier protein (R04726, EC 2.3.1.-). Catalysed by fatty acid synthase, bacteria type: fas.
Step 22: 3-Oxotetradecanoyl-[acp] <=> (3R)-3-Hydroxytetradecanoyl-[acyl-carrier protein]. (3R)-3-Hydroxytetradecanoyl-[acyl-carrier protein] + NADP+ <=> 3-Oxotetradecanoyl-[acp] + NADPH + H+ (R04566, EC 2.3.1.-). Catalysed by fatty acid synthase, bacteria type: fas.
Step 23: (3R)-3-Hydroxytetradecanoyl-[acyl-carrier protein] <=> trans-Tetradec-2-enoyl-[acp]. (3R)-3-Hydroxytetradecanoyl-[acyl-carrier protein] <=> trans-Tetradec-2-enoyl-[acp] + H2O (R04568, EC 2.3.1.-). Catalysed by fatty acid synthase, bacteria type: fas.
Step 24: trans-Tetradec-2-enoyl-[acp] <=> Tetradecanoyl-[acp]. Tetradecanoyl-[acp] + NAD+ <=> trans-Tetradec-2-enoyl-[acp] + NADH + H+ (R04966, EC 2.3.1.-). Catalysed by fatty acid synthase, bacteria type: fas.
Step 25: Tetradecanoyl-[acp] + Malonyl-[acyl-carrier protein] => 3-Oxohexadecanoyl-[acp]. Tetradecanoyl-[acp] + Malonyl-[acyl-carrier protein] <=> 3-Oxohexadecanoyl-[acp] + CO2 + Acyl-carrier protein (R04968, EC 2.3.1.-). Catalysed by fatty acid synthase, bacteria type: fas.
Step 26: 3-Oxohexadecanoyl-[acp] <=> (3R)-3-Hydroxypalmitoyl-[acyl-carrier protein]. (3R)-3-Hydroxypalmitoyl-[acyl-carrier protein] + NADP+ <=> 3-Oxohexadecanoyl-[acp] + NADPH + H+ (R04543, EC 2.3.1.-). Catalysed by fatty acid synthase, bacteria type: fas.
Step 27: (3R)-3-Hydroxypalmitoyl-[acyl-carrier protein] <=> trans-Hexadec-2-enoyl-[acp]. (3R)-3-Hydroxypalmitoyl-[acyl-carrier protein] <=> trans-Hexadec-2-enoyl-[acp] + H2O (R04544, EC 2.3.1.-). Catalysed by fatty acid synthase, bacteria type: fas.
Step 28: trans-Hexadec-2-enoyl-[acp] <=> Hexadecanoyl-[acp]. Hexadecanoyl-[acp] + NAD+ <=> trans-Hexadec-2-enoyl-[acp] + NADH + H+ (R04969, EC 2.3.1.-). Catalysed by fatty acid synthase, bacteria type: fas.

[Fatty acid biosynthesis, initiation (module M00082, partly present)]
Step 1: Acetyl-CoA <=> Malonyl-CoA. ATP + Acetyl-CoA + HCO3- <=> ADP + Orthophosphate + Malonyl-CoA (R00742, EC 6.4.1.2). Catalysed by acetyl-CoA/propionyl-CoA/long-chain acyl-CoA carboxylase, biotin carboxylase, biotin carboxyl carrier protein: accBC (CDVA01_0537).
Step 2: Malonyl-CoA => Malonyl-[acyl-carrier protein]. Malonyl-CoA + Acyl-carrier protein <=> CoA + Malonyl-[acyl-carrier protein] (R01626, EC 2.3.1.-). Catalysed by fatty acid synthase, bacteria type: fas.
Step 3: From the substrate of step 1: Acetyl-CoA => Acetyl-[acyl-carrier protein]. Acetyl-CoA + Acyl-carrier protein <=> CoA + Acetyl-[acyl-carrier protein] (R01624, EC 2.3.1.-). Catalysed by fatty acid synthase, bacteria type: fas.
Step 4: Acetyl-[acyl-carrier protein] + Malonyl-[acyl-carrier protein] => Acetoacetyl-[acp]. Reaction R04355 (fas), as in step 1 of module M00083.
Alternative to steps 3-4: Acetyl-CoA + Malonyl-[acyl-carrier protein] => Acetoacetyl-[acp]. Acetyl-CoA + Malonyl-[acyl-carrier protein] <=> Acetoacetyl-[acp] + CoA + CO2 (R10707, EC 2.3.1.180). Catalysed by 3-oxoacyl-[acyl-carrier-protein] synthase III: fabH (CDVA01_1645).

[Further reactions]
Hexadecanoic acid => Palmitoyl-CoA. ATP + Hexadecanoic acid + CoA <=> AMP + Palmitoyl-CoA + Diphosphate (R01280, EC 6.2.1.3). Catalysed by long-chain-fatty-acid---CoA ligase: fadD6 (CDVA01_0279), fadD7 (CDVA01_0280), fadD2 (CDVA01_1585).
Hexadecanoyl-[acp] + Malonyl-[acyl-carrier protein] => 3-Oxostearoyl-[acp]. Hexadecanoyl-[acp] + Malonyl-[acyl-carrier protein] <=> 3-Oxostearoyl-[acp] + Acyl-carrier protein + CO2 (R07762, EC 2.3.1.-). Catalysed by fatty acid synthase, bacteria type: fas.
3-Oxostearoyl-[acp] <=> (3R)-3-Hydroxyoctadecanoyl-[acyl-carrier protein]. 3-Oxostearoyl-[acp] + NADPH + H+ <=> (3R)-3-Hydroxyoctadecanoyl-[acyl-carrier protein] + NADP+ (R07763, EC 2.3.1.-). Catalysed by fatty acid synthase, bacteria type: fas.
(3R)-3-Hydroxyoctadecanoyl-[acyl-carrier protein] <=> (2E)-Octadecenoyl-[acp]. (3R)-3-Hydroxyoctadecanoyl-[acyl-carrier protein] <=> (2E)-Octadecenoyl-[acp] + H2O (R07764, EC 2.3.1.-). Catalysed by fatty acid synthase, bacteria type: fas.
(2E)-Octadecenoyl-[acp] <=> Octadecanoyl-[acyl-carrier protein]. (2E)-Octadecenoyl-[acp] + NADH + H+ <=> Octadecanoyl-[acyl-carrier protein] + NAD+ (R07765, EC 2.3.1.-). Catalysed by fatty acid synthase, bacteria type: fas.
Hexadecanoyl-[acp] => Palmitoyl-CoA. Hexadecanoyl-[acp] + CoA <=> Palmitoyl-CoA + Acyl-carrier protein (R10700, EC 2.3.1.-). Catalysed by fatty acid synthase, bacteria type: fas.
Long-chain fatty acid => Long-chain acyl-CoA. ATP + Long-chain fatty acid + CoA <=> AMP + Diphosphate + Long-chain acyl-CoA (R00390, EC 6.2.1.3). Catalysed by long-chain-fatty-acid---CoA ligase: fadD6, fadD7, fadD2.
Malonyl-CoA + Acetyl-CoA => Long-chain acyl-CoA. Acetyl-CoA + n Malonyl-CoA + n NADPH + n NADH + 2n H+ <=> Long-chain acyl-CoA + n CoA + n CO2 + n NADP+ + n NAD+ + n H2O (R12328, EC 2.3.1.-). Catalysed by fatty acid synthase, bacteria type: fas.

[Modules complete in this genome]
beta-Oxidation, acyl-CoA synthesis (M00086)
Fatty acid biosynthesis, elongation (M00083)
